A KEGG organism pathway
Organism: Curtobacterium sp. 458 (Prokaryotes > Bacteria > Actinomycetota > Curtobacterium)
Projected from a reference pathway through KEGG orthologs, so not all of it need apply to this organism.
Only part of this genome's gene assignments is listed here.

Reaction sequence 1 (genes listed for only part of it):
1. D-Ribulose 5-phosphate + Formaldehyde <=> D-arabino-Hex-3-ulose 6-phosphate (R05338, EC 4.1.2.43). Catalysed by 3-hexulose-6-phosphate synthase: hxlA (QPJ90_08950).
2. D-arabino-Hex-3-ulose 6-phosphate <=> D-Fructose 6-phosphate (R05339, EC 5.3.1.27). Catalysed by 6-phospho-3-hexuloisomerase: hxlB (QPJ90_08945).
3. D-Fructose 6-phosphate <=> D-Fructose 1,6-bisphosphate. Reaction R00756.
4. D-Fructose 1,6-bisphosphate <=> D-Glyceraldehyde 3-phosphate. Reaction R01068.

Reaction sequence 2 (genes listed for only part of it):
1. beta-D-Glucose 6-phosphate <=> D-Glucono-1,5-lactone 6-phosphate. Reaction R02736 or R10907.
2. D-Glucono-1,5-lactone 6-phosphate <=> 6-Phospho-D-gluconate. D-Glucono-1,5-lactone 6-phosphate + H2O <=> 6-Phospho-D-gluconate (R02035, EC 3.1.1.31). Catalysed by 6-phosphogluconolactonase: pgl (QPJ90_13335).
3. 6-Phospho-D-gluconate <=> D-Ribulose 5-phosphate. 6-Phospho-D-gluconate + NADP+ <=> D-Ribulose 5-phosphate + CO2 + NADPH + H+ (R01528, EC 1.1.1.44). Catalysed by 6-phosphogluconate dehydrogenase: gndA (QPJ90_01050), gnd (QPJ90_05045). Alternatively: 6-Phospho-D-gluconate + NAD+ <=> D-Ribulose 5-phosphate + CO2 + NADH + H+ (R10221, EC 1.1.1.343). Catalysed by 6-phosphogluconate dehydrogenase: gndA, gnd.

Further reactions:
  Catechol <=> 2-Hydroxymuconate semialdehyde. Catechol + Oxygen <=> 2-Hydroxymuconate semialdehyde (R00816, EC 1.13.11.2). Catalysed by catechol 2,3-dioxygenase: QPJ90_02075.
  4-Methylcatechol <=> 2-Hydroxy-5-methyl-cis,cis-muconic semialdehyde. 4-Methylcatechol + Oxygen <=> 2-Hydroxy-5-methyl-cis,cis-muconic semialdehyde (R05295, EC 1.13.11.2). Catalysed by catechol 2,3-dioxygenase: QPJ90_02075.
  Phosphoenolpyruvate <=> Oxaloacetate. Orthophosphate + Oxaloacetate <=> H2O + Phosphoenolpyruvate + CO2 (R00345, EC 4.1.1.31). Catalysed by phosphoenolpyruvate carboxylase: QPJ90_14760.
  Succinate <=> Succinyl-CoA. ATP + Succinate + CoA <=> ADP + Orthophosphate + Succinyl-CoA (R00405, EC 6.2.1.5). Catalysed by succinyl-CoA synthetase alpha subunit: sucD (QPJ90_06630); succinyl-CoA synthetase beta subunit: sucC (QPJ90_06625).
  D-Fructose 1,6-bisphosphate <=> D-Fructose 6-phosphate. D-Fructose 1,6-bisphosphate + H2O <=> D-Fructose 6-phosphate + Orthophosphate (R00762, EC 3.1.3.11). Catalysed by fructose-1,6-bisphosphatase II: glpX (QPJ90_00775).
  5-Aminopentanoate <=> 5-Oxopentanoate. 5-Aminopentanoate + 2-Oxoglutarate <=> 5-Oxopentanoate + L-Glutamate (R02274, EC 2.6.1.48). Catalysed by 4-aminobutyrate aminotransferase / (S)-3-amino-2-methylpropionate transaminase / 5-aminovalerate transaminase: gabT (QPJ90_04880).
  Acetyl phosphate <=> Acetyl-CoA. Acetyl-CoA + Orthophosphate <=> CoA + Acetyl phosphate (R00230, EC 2.3.1.8). Catalysed by phosphate acetyltransferase: pta (QPJ90_10920).
  (2R)-O-Phospho-3-sulfolactate <=> (2R)-3-Sulfolactate. (2R)-O-Phospho-3-sulfolactate + H2O <=> (2R)-3-Sulfolactate + Orthophosphate (R05789, EC 3.1.3.71). Catalysed by 2-phosphosulfolactate phosphatase: QPJ90_05865.
  Pyruvate <=> Phosphoenolpyruvate. ATP + Pyruvate <=> ADP + Phosphoenolpyruvate (R00200, EC 2.7.1.40). Catalysed by pyruvate kinase: pyk (QPJ90_13170).
  Pyruvate <=> Acetyl-CoA. Pyruvate + CoA + NAD+ <=> Acetyl-CoA + CO2 + NADH + H+ (R00209, EC 1.2.1.104). Catalysed by pyruvate dehydrogenase E1 component: aceE (QPJ90_15320); dihydrolipoyl dehydrogenase: lpdA (QPJ90_14645); pyruvate dehydrogenase E2 component (dihydrolipoyllysine-residue acetyltransferase): sucB (QPJ90_14650).
  2-Oxoglutarate <=> Succinyl-CoA. 2-Oxoglutarate + CoA + NAD+ <=> Succinyl-CoA + CO2 + NADH + H+ (R08549, EC 1.2.1.105). Catalysed by dihydrolipoyl dehydrogenase: lpdA.
  4-Aminobutanoate <=> Succinate semialdehyde. 4-Aminobutanoate + 2-Oxoglutarate <=> Succinate semialdehyde + L-Glutamate (R01648, EC 2.6.1.19). Catalysed by 4-aminobutyrate aminotransferase / (S)-3-amino-2-methylpropionate transaminase / 5-aminovalerate transaminase: gabT.
  L-Glutamate <=> L-Glutamyl-tRNA(Glu). tRNA(Glu) + L-Glutamate + ATP <=> L-Glutamyl-tRNA(Glu) + Diphosphate + AMP (R05578, EC 6.1.1.17). Catalysed by glutamyl-tRNA synthetase: gltX (QPJ90_11800).
  5-Aminolevulinate <=> Porphobilinogen. 2 5-Aminolevulinate <=> Porphobilinogen + 2 H2O (R00036, EC 4.2.1.24). Catalysed by porphobilinogen synthase: hemB (QPJ90_04425).
  Porphobilinogen <=> Hydroxymethylbilane. 4 Porphobilinogen + H2O <=> Hydroxymethylbilane + 4 Ammonia (R00084, EC 2.5.1.61). Catalysed by hydroxymethylbilane synthase: hemC (QPJ90_04435).
  Hydrogen sulfide + O-Acetyl-L-serine <=> Acetate + L-Cysteine. O-Acetyl-L-serine + Hydrogen sulfide <=> L-Cysteine + Acetate (R00897, EC 2.5.1.47). Catalysed by cysteine synthase: cysK (QPJ90_10075).
  2,3-Dihydroxytoluene <=> 2-Hydroxy-6-keto-2,4-heptadienoate. 2,3-Dihydroxytoluene + Oxygen <=> 2-Hydroxy-6-keto-2,4-heptadienoate (R04089, EC 1.13.11.2). Catalysed by catechol 2,3-dioxygenase: QPJ90_02075.
  Ammonia <=> L-Glutamine. ATP + L-Glutamate + Ammonia <=> ADP + Orthophosphate + L-Glutamine (R00253, EC 6.3.1.2). Catalysed by glutamine synthetase: glnA (QPJ90_14670), glnA (QPJ90_14695).
  O-Phospho-L-serine <=> L-Serine. O-Phospho-L-serine + H2O <=> L-Serine + Orthophosphate (R00582, EC 3.1.3.3). Catalysed by phosphoserine phosphatase: serB (QPJ90_13430).
  D-Glucose 1-phosphate <=> alpha-D-Glucose 6-phosphate (R00959, EC 5.4.2.2). Catalysed by phosphoglucomutase: pgm (QPJ90_01730).
  2-Deoxy-5-keto-D-gluconic acid <=> 2-Deoxy-5-keto-D-gluconic acid 6-phosphate. 2-Deoxy-5-keto-D-gluconic acid + ATP <=> 2-Deoxy-5-keto-D-gluconic acid 6-phosphate + ADP (R05661, EC 2.7.1.92). Catalysed by 5-dehydro-2-deoxygluconokinase: iolC (QPJ90_00765).
  L-Homoserine <=> O-Phospho-L-homoserine. ATP + L-Homoserine <=> ADP + O-Phospho-L-homoserine (R01771, EC 2.7.1.39). Catalysed by homoserine kinase: thrB (QPJ90_12710).
  L-Rhamnose <=> L-Rhamnulose (R02437, EC 5.3.1.14). Catalysed by L-rhamnose isomerase / sugar isomerase: rhaI (QPJ90_09870).
  N-Succinyl-LL-2,6-diaminoheptanedioate <=> LL-2,6-Diaminoheptanedioate. N-Succinyl-LL-2,6-diaminoheptanedioate + H2O <=> Succinate + LL-2,6-Diaminoheptanedioate (R02734, EC 3.5.1.18). Catalysed by succinyl-diaminopimelate desuccinylase: dapE (QPJ90_00440).
  LL-2,6-Diaminoheptanedioate <=> meso-2,6-Diaminoheptanedioate (R02735, EC 5.1.1.7). Catalysed by diaminopimelate epimerase: dapF (QPJ90_16875).
  O-Phospho-L-serine <=> 3-Phosphonooxypyruvate. O-Phospho-L-serine + 2-Oxoglutarate <=> 3-Phosphonooxypyruvate + L-Glutamate (R04173, EC 2.6.1.52). Catalysed by phosphoserine aminotransferase: serC (QPJ90_07160).
  2,3,4,5-Tetrahydrodipicolinate <=> N-Succinyl-2-L-amino-6-oxoheptanedioate. Succinyl-CoA + 2,3,4,5-Tetrahydrodipicolinate + H2O <=> CoA + N-Succinyl-2-L-amino-6-oxoheptanedioate (R04365, EC 2.3.1.117). Catalysed by 2,3,4,5-tetrahydropyridine-2,6-dicarboxylate N-succinyltransferase: dapD (QPJ90_00445).
  3-Sulfocatechol <=> 2-Hydroxymuconate. 3-Sulfocatechol + Oxygen + H2O <=> 2-Hydroxymuconate + Sulfite (R07795, EC 1.13.11.2). Catalysed by catechol 2,3-dioxygenase: QPJ90_02075.
  3-Vinylcatechol <=> 2-Hydroxy-6-oxoocta-2,4,7-trienoate. 3-Vinylcatechol + Oxygen <=> 2-Hydroxy-6-oxoocta-2,4,7-trienoate (R05404, EC 1.13.11.2). Catalysed by catechol 2,3-dioxygenase: QPJ90_02075.
  4-Chlorocatechol <=> 5-Chloro-2-hydroxymuconic semialdehyde. 4-Chlorocatechol + Oxygen <=> 5-Chloro-2-hydroxymuconic semialdehyde (R05406, EC 1.13.11.2). Catalysed by catechol 2,3-dioxygenase: QPJ90_02075.
  Urea-1-carboxylate <=> CO2. Urea-1-carboxylate + H2O <=> 2 CO2 + 2 Ammonia (R00005, EC 3.5.1.54). Catalysed by allophanate hydrolase: atzF (QPJ90_03790).

This pathway is Microbial metabolism in diverse environments - Curtobacterium sp. 458.
KEGG pathway curb01120
Class: Pathway map

Modules complete in this genome:
  Formaldehyde assimilation, ribulose monophosphate pathway (M00345)
  Phosphate acetyltransferase-acetate kinase pathway, acetyl-CoA => acetate (M00579)
